One subsystem of filtered-Reactions.tbl (DriesClose/Validation-PaRMMoSaHN), a genome-scale metabolic model of an organism or community that the file does not name: 10 reactions and 3 genes.

1. ATP:D-glucose 6-phosphotransferase, EC 2.7.1.1, 2.7.1.2
   D-Glucose + ATP → H+ + ADP + D-glucose-6-phosphate  (cytosol)
   Genes: KDHFCO_11945
   KEGG R00299; MetaNetX MNXR100612

2. D-glucose-6-phosphate aldose-ketose-isomerase, EC 5.3.1.9
   D-glucose-6-phosphate ⇌ D-fructose-6-phosphate  (cytosol)
   Genes: KDHFCO_12730
   KEGG R00771; MetaNetX MNXR106678

3. beta-D-Glucose 6-phosphate ketol-isomerase, EC 5.3.1.9
   beta-D-Glucose 6-phosphate ⇌ D-fructose-6-phosphate  (cytosol)
   Genes: KDHFCO_12730

4. alpha-D-Glucose 6-phosphate ketol-isomerase, EC 5.3.1.9
   D-glucose-6-phosphate ⇌ beta-D-Glucose 6-phosphate  (cytosol)
   Genes: KDHFCO_12730

5. ATP:D-fructose 6-phosphotransferase, EC 2.7.1.4
   ATP + D-Fructose → H+ + ADP + D-fructose-6-phosphate  (cytosol)
   Genes: KDHFCO_05280
   KEGG R00760; MetaNetX MNXR106668

6. ATP:beta-D-glucose 6-phosphotransferase, EC 2.7.1.1, 2.7.1.2
   beta-D-Glucose + ATP → H+ + ADP + beta-D-Glucose 6-phosphate  (cytosol)
   Genes: KDHFCO_11945
   KEGG R01600; MetaNetX MNXR107081

7. ATP:D-fructose 6-phosphotransferase, EC 2.7.1.4
   ATP + D-Fructose → H+ + ADP + 6-O-phosphonato-beta-D-fructofuranose  (cytosol)
   Genes: KDHFCO_05280

8. alpha-D-Glucose 6-phosphate ketol-isomerase, EC 5.3.1.9
   6-O-phosphonato-alpha-D-glucopyranose ⇌ 6-O-phosphonato-beta-D-fructofuranose  (cytosol)
   Genes: KDHFCO_12730

9. ATP:alpha-D-glucose 6-phosphotransferase, EC 2.7.1.1, 2.7.1.2
   ATP + ALPHA-D-GLUCOSE → H+ + ADP + 6-O-phosphonato-alpha-D-glucopyranose  (cytosol)
   Genes: KDHFCO_11945

10. ATP:D-fructose 6-phosphotransferase, EC 2.7.1.4
   ATP + FRUCTOSE → H+ + ADP + 6-O-phosphonato-beta-D-fructofuranose  (cytosol)
   Genes: KDHFCO_05280

Subsystem: sucrose degradation III (sucrose invertase)